One subsystem of Model Exported from COBRA Toolbox (emilpaulitz/PCM), a genome-scale metabolic model of an organism or community that the file does not name: 4 reactions.

1. L-serine hydro-lyase (adding homocysteine; L-cystathionine-forming), EC 4.2.1.22
   Homocysteine + Serine + 0.447731 prot_standard → H2O, water + Cystathionine  (chloroplast)
   Note: Evidence and GPR from Uniprot or BRENDA

2. L-serine hydro-lyase (adding homocysteine; L-cystathionine-forming) (reversible), EC 4.2.1.22
   H2O, water + Cystathionine + 0.447731 prot_standard → Homocysteine + Serine  (chloroplast)
   Note: Evidence and GPR from Uniprot or BRENDA

3. O-succinyl-L-homoserine succinate-lyase (adding cysteine) (reversible), EC 2.5.1.48
   Succinate + Cystathionine + 0.447731 prot_standard → Cysteine + O-Succinyl-L-homoserine  (chloroplast)
   Note: Imported from aragem model, gpr from Uniprot

4. O-succinyl-L-homoserine succinate-lyase (adding cysteine), EC 2.5.1.48
   Cysteine + O-Succinyl-L-homoserine + 0.447731 prot_standard → Succinate + Cystathionine  (chloroplast)
   Note: Imported from aragem model, gpr from Uniprot

Subsystem: MetaCyc:homocysteine and cysteine interconversion